Lactobacillus collinoides strain 237 (Tjmoutinho/Lactobacillus): Reactions with no subsystem (part 1 of 2)
Organism: Secundilactobacillus collinoides
305 reactions and 253 genes.

1. N-Acyl-L-aspartate amidohydrolase, EC 3.5.1.15
   H2O + N-Acyl-L-aspartate <-> L-Aspartate + Carboxylic acid  (cytosol)
   Genes: 33960_._6_._peg_._292

2. aminopeptidase, EC 3.4.13.18
   H2O + gly-asp-L <-> Glycine + L-Aspartate  (cytosol)
   Genes: (33960_._6_._peg_._2700 or 33960_._6_._peg_._3656) or 33960_._6_._peg_._2219

3. Gly-Phe aminopeptidase, EC 3.4.11.2
   H2O + Gly-Phe <-> Glycine + L-Phenylalanine  (cytosol)
   Genes: (33960_._6_._peg_._2700 or 33960_._6_._peg_._3656) or 33960_._6_._peg_._2219

4. aminopeptidase, EC 3.4.13.18
   H2O + L-alanylglycine <-> Glycine + L-Alanine  (cytosol)
   Genes: (33960_._6_._peg_._2700 or 33960_._6_._peg_._3656) or 33960_._6_._peg_._2219

5. Gly-Try aminopeptidase, EC 3.4.11.2
   H2O + Gly-Tyr <-> Glycine + L-Tyrosine  (cytosol)
   Genes: (33960_._6_._peg_._2700 or 33960_._6_._peg_._3656) or 33960_._6_._peg_._2219

6. aminopeptidase, EC 3.4.13.18
   H2O + Gly-Gln <-> Glycine + L-Glutamine  (cytosol)
   Genes: (33960_._6_._peg_._2700 or 33960_._6_._peg_._3656) or 33960_._6_._peg_._2219

7. Gly-Cys aminopeptidase, EC 3.4.11.2
   H2O + Gly-Cys <-> Glycine + L-Cysteine  (cytosol)
   Genes: (33960_._6_._peg_._2700 or 33960_._6_._peg_._3656) or 33960_._6_._peg_._2219

8. methionyl aminopeptidase
   H2O + gly-glu-L <-> L-Glutamate + Glycine  (cytosol)
   Genes: (33960_._6_._peg_._2700 or 33960_._6_._peg_._3656) or 33960_._6_._peg_._2219

9. 10-Formyltetrahydrofolate:L-glutamate ligase (ADP-forming), EC 6.3.2.12, 6.3.2.17
   ATP + L-Glutamate + 10-Formyltetrahydrofolate -> ADP + Phosphate + H+ + 10-Formyl-THF-L-glutamate  (cytosol)
   Genes: (33960_._6_._peg_._2306 or 33960_._6_._peg_._37) and (33960_._6_._peg_._2306 or 33960_._6_._peg_._37)

10. methionyl aminopeptidase
   H2O + ala-L-glu-L <-> L-Glutamate + L-Alanine  (cytosol)
   Genes: (33960_._6_._peg_._2700 or 33960_._6_._peg_._3656) or 33960_._6_._peg_._2219

11. 4-Hydroxy-L-glutamate:2-oxoglutarate aminotransferase, EC 2.6.1.23
   2-Oxoglutarate + 4-Hydroxy-L-glutamate <-> L-Glutamate + 4-Hydroxy-2-oxoglutarate  (cytosol)
   Genes: 33960_._6_._peg_._1498 or 33960_._6_._peg_._208 or 33960_._6_._peg_._2116 or 33960_._6_._peg_._2158 or 33960_._6_._peg_._2691 or 33960_._6_._peg_._293 or 33960_._6_._peg_._3668 or 33960_._6_._peg_._58 or 33960_._6_._peg_._833 or 33960_._6_._peg_._915

12. ATP:L-glutamate 1-phosphotransferase, EC 2.7.2.13
   ATP + L-Glutamate + H+ <-> ADP + L-Glutamyl 1-phosphate  (cytosol)
   Genes: 33960_._6_._peg_._1708

13. GramPositiveBiomass auto biomass
   41.2914 ATP + 0.00793966 NAD + 0.00793966 NADP + 0.00793966 CoA + 0.00793966 FAD + 0.00793966 Pyridoxal phosphate + 0.00793966 S-Adenosyl-L-methionine + 0.261005 L-Glutamate + 0.00793966 Heme + 0.00793966 Mn2+ + 0.409331 Glycine + 0.00793966 Zn2+ + 0.267561 L-Alanine + 0.0424026 GTP + 0.323695 L-Lysine + 0.148326 L-Aspartate + 0.00793966 GSH + 0.00793966 Sulfate + 0.193398 L-Arginine + 0.0261242 CTP + 0.261005 L-Glutamine + 0.216753 L-Serine + 0.00793966 TPP + 0.00793966 Cu2+ + 0.113498 L-Methionine + 0.0282247 UTP + 0.00793966 Ca2+ + 0.0544956 L-Tryptophan + 0.176189 L-Phenylalanine + 41.257 H+ + 0.11104 L-Tyrosine + 0.056954 L-Cysteine + 0.00793966 Tetrahydrofolate + 0.00793966 Cl- + 0.34746 L-Leucine + 0.0145284 dATP + 0.00793966 Putrescine + 0.0819482 L-Histidine + 0.161028 L-Proline + 0.148326 L-Asparagine + 0.00793966 Co2+ + 0.307716 L-Valine + 0.186842 L-Threonine + 0.00793966 Calomide + 0.00793966 10-Formyltetrahydrofolate + 0.00793966 K+ + 0.00793966 Riboflavin + 0.0123462 dGTP + 0.00793966 Mg + 0.00793966 Spermidine + 0.270429 L-Isoleucine + 0.00793966 5-Methyltetrahydrofolate + 0.0123462 dCTP + 0.0145284 TTP + 0.00793966 Siroheme + 0.00180606 Bactoprenyl diphosphate + 0.00793966 Fe2+ + 0.00793966 fe3 + 0.00180606 tcam + 0.00793966 ACP + 0.00793966 2-Demethylmenaquinone 8 + 0.00793966 Menaquinone 8 + 0.00858713 phosphatidylethanolamine dioctadecanoyl + 0.00858713 Phosphatidylglycerol dioctadecanoyl + 0.00793966 Ubiquinone-8 + 0.00180606 Peptidoglycan polymer (n subunits) + 0.00180606 glycerol teichoic acid (n=45), linked, unsubstituted + 0.00180606 glycerol teichoic acid (n=45), linked, D-ala substituted + 0.00180606 glycerol teichoic acid (n=45), linked, glucose substituted + 0.00858713 Diisoheptadecanoylphosphatidylethanolamine + 0.00858713 Dianteisoheptadecanoylphosphatidylethanolamine + 0.00858713 Diisoheptadecanoylphosphatidylglycerol + 0.00858713 Dianteisoheptadecanoylphosphatidylglycerol + 0.00180606 Stearoyllipoteichoic acid (n=24), linked, unsubstituted + 0.00180606 Isoheptadecanoyllipoteichoic acid (n=24), linked, unsubstituted + 0.00180606 Anteisoheptadecanoyllipoteichoic acid (n=24), linked, unsubstituted + 0.00180606 Stearoyllipoteichoic acid (n=24), linked, glucose substituted + 0.00180606 Isoheptadecanoyllipoteichoic acid (n=24), linked, glucose substituted + 0.00180606 Anteisoheptadecanoyllipoteichoic acid (n=24), linked, glucose substituted + 0.00180606 Stearoyllipoteichoic acid (n=24), linked, N-acetyl-D-glucosamine + 0.00180606 Isoheptadecanoyllipoteichoic acid (n=24), linked, N-acetyl-D-glucosamine + 0.00180606 Anteisoheptadecanoyllipoteichoic acid (n=24), linked, N-acetyl-D-glucosamine + 0.00180606 Stearoyllipoteichoic acid (n=24), linked, D-alanine substituted + 0.00180606 Isoheptadecanoyllipoteichoic acid (n=24), linked, D-alanine substituted + 0.00180606 Anteisoheptadecanoyllipoteichoic acid (n=24), linked, D-alanine substituted + 0.00858713 Stearoylcardiolipin (B. subtilis) + 0.00858713 Isoheptadecanoylcardiolipin (B. subtilis) + 0.00858713 Anteisoheptadecanoylcardiolipin (B. subtilis) + Protein biosynthesis + DNA replication + RNA transcription -> 45.354 H2O + 41.257 ADP + 41.2491 Phosphate + 0.184895 PPi + 0.00793966 Dimethylbenzimidazole + 0.00793966 Cobinamide + Biomass + 0.00793966 apo-ACP + 0.00722423 Peptidoglycan polymer (n-1 subunits)  (cytosol)

14. Teichoic acid (glucose substituted) export, EC 3.6.3.40
   Prenol-45n teichoic acid-glucose substituted + Peptidoglycan polymer (n-1 subunits) <-> H+ + Undecaprenylphosphate + glycerol teichoic acid (n=45), linked, glucose substituted  (cytosol)
   Genes: 33960_._6_._peg_._1307 and 33960_._6_._peg_._2809

15. Teichoic acid (unsubstituted) export, EC 3.6.3.40
   Prenol-45n teichoic acid + Peptidoglycan polymer (n-1 subunits) <-> H+ + Undecaprenylphosphate + glycerol teichoic acid (n=45), linked, unsubstituted  (cytosol)
   Genes: 33960_._6_._peg_._1307 and 33960_._6_._peg_._2809

16. Teichoic acid (D-alanine substituted) export, EC 3.6.3.40
   Prenol-45n teichoic acid-alanine substituted + Peptidoglycan polymer (n-1 subunits) <-> H+ + Undecaprenylphosphate + glycerol teichoic acid (n=45), linked, D-ala substituted  (cytosol)
   Genes: 33960_._6_._peg_._1307 and 33960_._6_._peg_._2809

17. Peptidoglycan subunit synthesis
   Undecaprenyl-diphospho-N-acetylmuramoyl--N-acetylglucosamine-L-ala-D-glu-meso-2-6-diaminopimeloyl-D-ala-D-ala + Peptidoglycan polymer (n-1 subunits) <-> Bactoprenyl diphosphate + Peptidoglycan polymer (n subunits)  (cytosol)
   Genes: 33960_._6_._peg_._2154 or 33960_._6_._peg_._612

18. methionyl aminopeptidase
   H2O + ala-L-Thr-L <-> L-Alanine + L-Threonine  (cytosol)
   Genes: (33960_._6_._peg_._2700 or 33960_._6_._peg_._3656) or 33960_._6_._peg_._2219

19. aminopeptidase, EC 3.4.13.18
   H2O + Ala-Gln <-> L-Alanine + L-Glutamine  (cytosol)
   Genes: (33960_._6_._peg_._2700 or 33960_._6_._peg_._3656) or 33960_._6_._peg_._2219

20. aminopeptidase, EC 3.4.13.18
   H2O + ala-L-asp-L <-> L-Alanine + L-Aspartate  (cytosol)
   Genes: (33960_._6_._peg_._2700 or 33960_._6_._peg_._3656) or 33960_._6_._peg_._2219

21. aminopeptidase, EC 3.4.13.18
   H2O + Ala-His <-> L-Alanine + L-Histidine  (cytosol)
   Genes: (33960_._6_._peg_._2700 or 33960_._6_._peg_._3656) or 33960_._6_._peg_._2219

22. methionyl aminopeptidase
   H2O + H+ + met-L-ala-L <-> L-Alanine + L-Methionine  (cytosol)
   Genes: (33960_._6_._peg_._2700 or 33960_._6_._peg_._3656) or 33960_._6_._peg_._2219

23. aminopeptidase, EC 3.4.13.18
   H2O + Gly-Met <-> Glycine + L-Methionine  (cytosol)
   Genes: (33960_._6_._peg_._2700 or 33960_._6_._peg_._3656) or 33960_._6_._peg_._2219

24. Gly-Leu aminopeptidase, EC 3.4.11.2
   H2O + Gly-Leu <-> Glycine + L-Leucine  (cytosol)
   Genes: (33960_._6_._peg_._2700 or 33960_._6_._peg_._3656) or 33960_._6_._peg_._2219

25. Glycodeoxycholate amidohydrolase, EC 3.5.1.24
   H2O + Glycodeoxycholate <-> Glycine + Deoxycholate  (cytosol)
   Genes: 33960_._6_._peg_._1300

26. methionyl aminopeptidase
   H2O + gly-asn-L <-> Glycine + L-Asparagine  (cytosol)
   Genes: (33960_._6_._peg_._2700 or 33960_._6_._peg_._3656) or 33960_._6_._peg_._2219

27. Taurodeoxycholate amidohydrolase, EC 3.5.1.24
   H2O + Taurodeoxycholate <-> Taurine + Deoxycholate  (cytosol)
   Genes: 33960_._6_._peg_._1300

28. L-Histidinol:NAD+ oxidoreductase, EC 1.1.1.23
   H2O + 2 NAD + L-Histidinol <-> 2 NADH + 3 H+ + L-Histidine  (cytosol)
   Genes: 33960_._6_._peg_._1525

29. thiazole phosphate synthesis
   ATP + L-Tyrosine + L-Cysteine + 1-deoxy-D-xylulose5-phosphate -> H2O + CO2 + PPi + AMP + L-Alanine + 2 H+ + 4-Methyl-5--2-phosphoethyl-thiazole + 4-Hydroxy-benzylalcohol  (cytosol)
   Genes: 33960_._6_._peg_._1169 and 33960_._6_._peg_._1379

30. O-Succinyl-L-homoserine succinate-lyase (adding cysteine), EC 2.5.1.48
   Succinate + H+ + Cystathionine <-> L-Cysteine + O-Succinyl-L-homoserine  (cytosol)
   Genes: 33960_._6_._peg_._706

31. O-Acylcarnitine acylhydrolase, EC 3.1.1.28
   H2O + O-Acylcarnitine <-> Carboxylic acid + H+ + Carnitine  (cytosol)
   Genes: 33960_._6_._peg_._3526

32. FACOAL160(ISO), EC 6.2.1.3
   ATP + CoA + fa6 -> PPi + AMP + fa6coa  (cytosol)
   Genes: 33960_._6_._peg_._1097

33. 14-methyl-pentadecanoyl-ACP:[acyl-carrier-protein] transferase, EC 2.3.1.0
   CoA + 2 H+ + 14-methyl-pentadecanoyl-ACP <-> fa6coa + ACP  (cytosol)
   Genes: 33960_._6_._peg_._2230

34. [Acyl-carrier-protein] acetyltransferase
   CoA + Myristoyl-ACP <-> Myristoyl-CoA + ACP  (cytosol)
   Genes: 33960_._6_._peg_._2230

35. stearyl-ACP:[acyl-carrier-protein] transferase, EC 2.3.1.3
   CoA + H+ + Octodecanoyl-ACP <-> strcoa + ACP  (cytosol)
   Genes: 33960_._6_._peg_._2230

36. 13-methyl-tetra-decanoyl-ACP:[acyl-carrier-protein] transferase, EC 2.3.1.0
   CoA + 2 H+ + 13-methyl-tetra-decanoyl-ACP <-> fa3coa + ACP  (cytosol)
   Genes: 33960_._6_._peg_._2230

37. 2-methylbutanoyl-CoA:[acyl-carrier-protein] transferase, EC 2.3.1.0
   2-Methylbutyryl-CoA + ACP <-> CoA + H+ + 2-methylbutyryl-ACP  (cytosol)
   Genes: 33960_._6_._peg_._2230

38. 4-methyl-3-oxo-hexanoyl-ACP:malonyl-[acyl-carrier-protein] C-acyltransferase (decarboxylating), EC 2.3.1.0
   Malonyl-acyl-carrierprotein- + 2-methylbutyryl-ACP -> CO2 + ACP + 4-methyl-3-oxo-hexanoyl-ACP  (cytosol)
   Genes: 33960_._6_._peg_._2228 and 33960_._6_._peg_._2233

39. 2-methylpropionyl-CoA:[acyl-carrier-protein] transferase, EC 2.3.1.0
   Isobutyryl-CoA + ACP <-> CoA + H+ + isobutyryl-ACP  (cytosol)
   Genes: 33960_._6_._peg_._2230

40. 2-methylpropionyl-ACP:malonyl-[acyl-carrier-protein] C-acyltransferase (decarboxylating), EC 2.3.1.0
   Malonyl-acyl-carrierprotein- + isobutyryl-ACP -> CO2 + ACP + 4-methyl-3-oxo-pentanoyl-ACP  (cytosol)
   Genes: 33960_._6_._peg_._2228 and 33960_._6_._peg_._2233

41. 14-methyl-hexa-decanoyl-ACP:[acyl-carrier-protein] transferase, EC 2.3.1.0
   CoA + 2 H+ + 14-methyl-hexa-decanoyl-ACP <-> fa12coa + ACP  (cytosol)
   Genes: 33960_._6_._peg_._2230

42. anteisoheptadecanoyl-1-acylglycerol-3-phosphate O-acyltransferase, EC 2.3.1.51
   fa12coa + 1-anteisoheptadecanoyl-sn-glycerol 3-phosphate -> CoA + H+ + 1,2-dianteisoheptadecanoyl-sn-glycerol 3-phosphate  (cytosol)

43. anteisoheptadecanoyl-Diacylglycerol kinase, EC 2.7.1.107
   ATP + 1,2-Dianteisoheptadecanoyl-sn-glycerol <-> ADP + 1,2-dianteisoheptadecanoyl-sn-glycerol 3-phosphate  (cytosol)
   Genes: 33960_._6_._peg_._1316

44. anteisoheptadecanoyl-phosphatidate cytidylyltransferase, EC 2.7.7.41
   CTP + 1,2-dianteisoheptadecanoyl-sn-glycerol 3-phosphate <-> PPi + H+ + CDP-1,2-dianteisoheptadecanoylglycerol  (cytosol)
   Genes: 33960_._6_._peg_._1260

45. anteisoheptadecanoyl-CDPdiacylglycerol:sn-glycerol-3-phosphate 3-phosphatidyltransferase, EC 2.7.8.5
   Glycerol-3-phosphate + CDP-1,2-dianteisoheptadecanoylglycerol <-> CMP + Dianteisoheptadecanoylphosphatidylglycerophosphate  (cytosol)
   Genes: 33960_._6_._peg_._2292

46. anteisoheptadecanoyl-Phosphatidylglycerophosphate phosphohydrolase, EC 3.1.3.27
   H2O + Dianteisoheptadecanoylphosphatidylglycerophosphate -> Phosphate + H+ + Dianteisoheptadecanoylphosphatidylglycerol  (cytosol)

47. anteisoheptadecanoyl-cardiolipin synthase
   2 Dianteisoheptadecanoylphosphatidylglycerol -> Glycerol + Anteisoheptadecanoylcardiolipin (B. subtilis)  (cytosol)

48. Glycerophosphodiester phosphodiesterase (Glycerophosphoglycerol), EC 3.1.4.46
   H2O + Glycerophosphoglycerol <-> H+ + Glycerol-3-phosphate + Glycerol  (cytosol)
   Genes: 33960_._6_._peg_._1016 or 33960_._6_._peg_._1423 or 33960_._6_._peg_._1850

49. isopentadecanoyl-CDPdiacylglycerol:sn-glycerol-3-phosphate 3-phosphatidyltransferase, EC 2.7.8.5
   Glycerol-3-phosphate + CDP-1,2-diisopentadecanoylglycerol <-> CMP + Diisopentadecanoylphosphatidylglycerophosphate  (cytosol)
   Genes: 33960_._6_._peg_._2292

50. anteisopentadecanoyl-CDPdiacylglycerol:sn-glycerol-3-phosphate 3-phosphatidyltransferase, EC 2.7.8.5
   Glycerol-3-phosphate + CDP-1,2-dianteisopentadecanoylglycerol <-> CMP + Dianteisopentadecanoylphosphatidylglycerophosphate  (cytosol)
   Genes: 33960_._6_._peg_._2292

51. Phosphatidylglycerol synthase (n-C16:0), EC 2.7.8.5
   Glycerol-3-phosphate + CDP-1,2-dihexadecanoylglycerol <-> CMP + Phosphatidylglycerophosphate dihexadecanoyl  (cytosol)
   Genes: 33960_._6_._peg_._2292

52. Phosphatidylglycerol synthase (n-C18:1), EC 2.7.8.5
   Glycerol-3-phosphate + CDP-1,2-dioctadec-11-enoylglycerol <-> CMP + Phosphatidylglycerophosphate dioctadec-11-enoyl  (cytosol)
   Genes: 33960_._6_._peg_._2292

53. isohexadecanoyl-CDPdiacylglycerol:sn-glycerol-3-phosphate 3-phosphatidyltransferase, EC 2.7.8.5
   Glycerol-3-phosphate + CDP-1,2-diisohexadecanoylglycerol <-> CMP + Diisohexadecanoylphosphatidylglycerophosphate  (cytosol)
   Genes: 33960_._6_._peg_._2292

54. Phosphatidylglycerol synthase (n-C18:0), EC 2.7.8.5
   Glycerol-3-phosphate + CDP-1,2-dioctadecanoylglycerol <-> CMP + Phosphatidylglycerophosphate dioctadecanoyl  (cytosol)
   Genes: 33960_._6_._peg_._2292

55. Phosphatidylglycerol synthase (n-C14:1), EC 2.7.8.5
   Glycerol-3-phosphate + CDP-1,2-ditetradec-7-enoylglycerol <-> CMP + Phosphatidylglycerophosphate ditetradec-7-enoyl  (cytosol)
   Genes: 33960_._6_._peg_._2292

56. Phosphatidylglycerol synthase (n-C14:0), EC 2.7.8.5
   Glycerol-3-phosphate + CDP-1,2-ditetradecanoylglycerol <-> CMP + Phosphatidylglycerophosphate ditetradecanoyl  (cytosol)
   Genes: 33960_._6_._peg_._2292

57. isoheptadecanoyl-CDPdiacylglycerol:sn-glycerol-3-phosphate 3-phosphatidyltransferase, EC 2.7.8.5
   Glycerol-3-phosphate + CDP-1,2-diisoheptadecanoylglycerol <-> CMP + Diisoheptadecanoylphosphatidylglycerophosphate  (cytosol)
   Genes: 33960_._6_._peg_._2292

58. isoheptadecanoyl-Phosphatidylglycerophosphate phosphohydrolase, EC 3.1.3.27
   H2O + Diisoheptadecanoylphosphatidylglycerophosphate -> Phosphate + H+ + Diisoheptadecanoylphosphatidylglycerol  (cytosol)

59. isoheptadecanoyl-cardiolipin synthase
   2 Diisoheptadecanoylphosphatidylglycerol -> Glycerol + Isoheptadecanoylcardiolipin (B. subtilis)  (cytosol)

60. isotetradecanoyl-CDPdiacylglycerol:sn-glycerol-3-phosphate 3-phosphatidyltransferase, EC 2.7.8.5
   Glycerol-3-phosphate + CDP-1,2-diisotetradecanoylglycerol <-> CMP + Diisotetradecanoylphosphatidylglycerophosphate  (cytosol)
   Genes: 33960_._6_._peg_._2292

61. Phosphatidylglycerol synthase (n-C12:0), EC 2.7.8.5
   Glycerol-3-phosphate + CDP-1,2-didodecanoylglycerol <-> CMP + Phosphatidylglycerophosphate didodecanoyl  (cytosol)
   Genes: 33960_._6_._peg_._2292

62. Phosphatidylglycerol synthase (n-C16:1), EC 2.7.8.5
   Glycerol-3-phosphate + CDP-1,2-dihexadec-9-enoylglycerol <-> CMP + Phosphatidylglycerophosphate dihexadec-9-enoyl  (cytosol)
   Genes: 33960_._6_._peg_._2292

63. isoheptadecanoyl-glycerol-3-phosphate O-acyltransferase, EC 2.3.1.15
   Glycerol-3-phosphate + fa11coa -> CoA + 1-isoheptadecanoyl-sn-glycerol 3-phosphate  (cytosol)

64. isoheptadecanoyl-1-acylglycerol-3-phosphate O-acyltransferase, EC 2.3.1.51
   fa11coa + 1-isoheptadecanoyl-sn-glycerol 3-phosphate -> CoA + H+ + 1,2-diisoheptadecanoyl-sn-glycerol 3-phosphate  (cytosol)

65. isoheptadecanoyl-Diacylglycerol kinase, EC 2.7.1.107
   ATP + 1,2-Diisoheptadecanoyl-sn-glycerol <-> ADP + 1,2-diisoheptadecanoyl-sn-glycerol 3-phosphate  (cytosol)
   Genes: 33960_._6_._peg_._1316

66. isoheptadecanoyl-phosphatidate cytidylyltransferase, EC 2.7.7.41
   CTP + 1,2-diisoheptadecanoyl-sn-glycerol 3-phosphate <-> PPi + H+ + CDP-1,2-diisoheptadecanoylglycerol  (cytosol)
   Genes: 33960_._6_._peg_._1260

67. isoheptadecanoyl-CDPdiacylglycerol-serine O-phosphatidyltransferase, EC 2.7.8.8
   L-Serine + CDP-1,2-diisoheptadecanoylglycerol -> CMP + 2 H+ + Diisoheptadecanoylphosphatidylserine  (cytosol)

68. isoheptadecanoyl-phosphatidylserine decarboxylase, EC 4.1.1.65
   2 H+ + Diisoheptadecanoylphosphatidylserine -> CO2 + Diisoheptadecanoylphosphatidylethanolamine  (cytosol)

69. Lysophospholipase L2 (2-acylglycerophosphotidate, n-C18:0), EC 3.1.1.5
   2 H+ + Glycerol-3-phosphate + ocdca -> H2O + 2-octadecanoyl-sn-glycerol 3-phosphate  (cytosol)

70. Phospholipase A1 (phosphatidate, n-C18:0) (periplasm), EC 3.1.1.32
   H+ + ocdca + 2-octadecanoyl-sn-glycerol 3-phosphate -> H2O + 1,2-dioctadecanoyl-sn-glycerol 3-phosphate  (cytosol)

71. CDP-diacylglycerol synthetase (n-C18:0), EC 2.7.7.41
   CTP + 1,2-dioctadecanoyl-sn-glycerol 3-phosphate <-> PPi + H+ + CDP-1,2-dioctadecanoylglycerol  (cytosol)
   Genes: 33960_._6_._peg_._1260

72. diacylglycerol kinase (n-C18:0), EC 2.7.1.107
   ATP + 1,2-Diacyl-sn-glycerol dioctadecanoyl <-> ADP + 1,2-dioctadecanoyl-sn-glycerol 3-phosphate  (cytosol)
   Genes: 33960_._6_._peg_._1316

73. anteisoheptadecanoyl-glycerol-3-phosphate O-acyltransferase, EC 2.3.1.15
   Glycerol-3-phosphate + fa12coa -> CoA + 1-anteisoheptadecanoyl-sn-glycerol 3-phosphate  (cytosol)

74. anteisoheptadecanoyl-CDPdiacylglycerol-serine O-phosphatidyltransferase, EC 2.7.8.8
   L-Serine + CDP-1,2-dianteisoheptadecanoylglycerol -> CMP + 2 H+ + Dianteisoheptadecanoylphosphatidylserine  (cytosol)

75. anteisoheptadecanoyl-phosphatidylserine decarboxylase, EC 4.1.1.65
   2 H+ + Dianteisoheptadecanoylphosphatidylserine -> CO2 + Dianteisoheptadecanoylphosphatidylethanolamine  (cytosol)

76. 12-methyl-tetra-decanoyl-ACP:[acyl-carrier-protein] transferase, EC 2.3.1.0
   CoA + 2 H+ + 12-methyl-tetra-decanoyl-ACP <-> fa4coa + ACP  (cytosol)
   Genes: 33960_._6_._peg_._2230

77. 12-methyl-tridecanoyl-ACP:[acyl-carrier-protein] transferase, EC 2.3.1.0
   CoA + 2 H+ + 12-methyl-tridecanoyl-ACP <-> fa1coa + ACP  (cytosol)
   Genes: 33960_._6_._peg_._2230

78. 15-methyl-hexa-decanoyl-ACP:[acyl-carrier-protein] transferase, EC 2.3.1.0
   CoA + 2 H+ + 15-methyl-hexa-decanoyl-ACP <-> fa11coa + ACP  (cytosol)
   Genes: 33960_._6_._peg_._2230

79. 3-methylbutanoyl-CoA:[acyl-carrier-protein] transferase, EC 2.3.1.0
   Isovaleryl-CoA + ACP <-> CoA + H+ + isovaleryl-ACP  (cytosol)
   Genes: 33960_._6_._peg_._2230

80. 3-methylbutanoyl-ACP:malonyl-[acyl-carrier-protein] C-acyltransferase (decarboxylating), EC 2.3.1.0
   Malonyl-acyl-carrierprotein- + isovaleryl-ACP -> CO2 + ACP + 5-methyl-3-oxo-hexanoyl-ACP  (cytosol)
   Genes: 33960_._6_._peg_._2228 and 33960_._6_._peg_._2233

81. 5-methyl-3-oxo-hexanoyl-ACP:NADP+ oxidoreductase, EC 1.1.1.0
   NADPH + H+ + 5-methyl-3-oxo-hexanoyl-ACP -> NADP + 5-methyl-3-hydroxy-hexanoyl-ACP  (cytosol)

82. 5-methyl-3-hydroxy-hexanoyl-ACP hydro-lyase, EC 4.2.1.0
   5-methyl-3-hydroxy-hexanoyl-ACP -> H2O + 5-methyl-trans-hex-2-enoyl-ACP  (cytosol)

83. 5-methyl-trans-hex-2-enoyl-ACP:NAD+ oxidoreductase (A-specific), EC 1.3.1.0
   NADH + H+ + 5-methyl-trans-hex-2-enoyl-ACP -> NAD + 5-methyl-hexanoyl-ACP  (cytosol)
   Genes: 33960_._6_._peg_._1583

84. 5-methyl-hexanoyl-ACP:malonyl-[acyl-carrier-protein] C-acyltransferase (decarboxylating), EC 2.3.1.0
   Malonyl-acyl-carrierprotein- + 5-methyl-hexanoyl-ACP -> CO2 + ACP + 7-methyl-3-oxo-octanoyl-ACP  (cytosol)
   Genes: 33960_._6_._peg_._2228 and 33960_._6_._peg_._2233

85. 7-methyl-3-oxo-octanoyl-ACP:NADP+ oxidoreductase, EC 1.1.1.0
   NADPH + H+ + 7-methyl-3-oxo-octanoyl-ACP -> NADP + 7-methyl-3-hydroxy-octanoyl-ACP  (cytosol)

86. 7-methyl-3-hydroxy-octanoyl-ACP hydro-lyase, EC 4.2.1.0
   7-methyl-3-hydroxy-octanoyl-ACP -> H2O + 7-methyl-trans-oct-2-enoyl-ACP  (cytosol)

87. 7-methyl-trans-oct-2-enoyl-ACP:NAD+ oxidoreductase (A-specific), EC 1.3.1.0
   NADH + H+ + 7-methyl-trans-oct-2-enoyl-ACP -> NAD + 7-methyl-octanoyl-ACP  (cytosol)
   Genes: 33960_._6_._peg_._1583

88. 7-methyl-octanoyl-ACP:malonyl-[acyl-carrier-protein] C-acyltransferase (decarboxylating), EC 2.3.1.0
   Malonyl-acyl-carrierprotein- + 7-methyl-octanoyl-ACP -> CO2 + ACP + 9-methyl-3-oxo-decanoyl-ACP  (cytosol)
   Genes: 33960_._6_._peg_._2228 and 33960_._6_._peg_._2233

89. 9-methyl-3-oxo-decanoyl-ACP:NADP+ oxidoreductase, EC 1.1.1.0
   NADPH + H+ + 9-methyl-3-oxo-decanoyl-ACP -> NADP + 9-methyl-3-hydroxy-decanoyl-ACP  (cytosol)

90. 9-methyl-3-hydroxy-decanoyl-ACP hydro-lyase, EC 4.2.1.0
   9-methyl-3-hydroxy-decanoyl-ACP -> H2O + 9-methyl-trans-dec-2-enoyl-ACP  (cytosol)

91. 9-methyl-trans-dec-2-enoyl-ACP:NAD+ oxidoreductase (A-specific), EC 1.3.1.0
   NADH + H+ + 9-methyl-trans-dec-2-enoyl-ACP -> NAD + 9-methyl-decanoyl-ACP  (cytosol)
   Genes: 33960_._6_._peg_._1583

92. 9-methyl-decanoyl-ACP:malonyl-[acyl-carrier-protein] C-acyltransferase (decarboxylating), EC 2.3.1.0
   Malonyl-acyl-carrierprotein- + 9-methyl-decanoyl-ACP -> CO2 + ACP + 11-methyl-3-oxo-dodecanoyl-ACP  (cytosol)
   Genes: 33960_._6_._peg_._2228 and 33960_._6_._peg_._2233

93. 11-methyl-3-oxo-dodecanoyl-ACP:NADP+ oxidoreductase, EC 1.1.1.0
   NADPH + H+ + 11-methyl-3-oxo-dodecanoyl-ACP -> NADP + 11-methyl-3-hydroxy-dodecanoyl-ACP  (cytosol)

94. 11-methyl-3-hydroxy-dodecanoyl-ACP hydro-lyase, EC 4.2.1.0
   11-methyl-3-hydroxy-dodecanoyl-ACP -> H2O + 11-methyl-trans-dodec-2-enoyl-ACP  (cytosol)

95. 11-methyl-trans-dodec-2-enoyl-ACP:NAD+ oxidoreductase (A-specific), EC 1.3.1.0
   NADH + H+ + 11-methyl-trans-dodec-2-enoyl-ACP -> NAD + 11-methyl-dodecanoyl-ACP  (cytosol)
   Genes: 33960_._6_._peg_._1583

96. 11-methyl-dodecanoyl-ACP:malonyl-[acyl-carrier-protein] C-acyltransferase (decarboxylating), EC 2.3.1.0
   Malonyl-acyl-carrierprotein- + 11-methyl-dodecanoyl-ACP -> CO2 + ACP + 13-methyl-3-oxo-tetra-decanoyl-ACP  (cytosol)
   Genes: 33960_._6_._peg_._2228 and 33960_._6_._peg_._2233

97. 13-methyl-3-oxo-tetra-decanoyl-ACP:NADP+ oxidoreductase, EC 1.1.1.0
   NADPH + H+ + 13-methyl-3-oxo-tetra-decanoyl-ACP -> NADP + 13-methyl-3-hydroxy-tetra-decanoyl-ACP  (cytosol)

98. 13-methyl-3-hydroxy-tetra-decanoyl-ACP hydro-lyase, EC 4.2.1.0
   13-methyl-3-hydroxy-tetra-decanoyl-ACP -> H2O + 13-methyl-trans-tetra-dec-2-enoyl-ACP  (cytosol)

99. 13-methyl-trans-tetra-dec-2-enoyl-ACP:NAD+ oxidoreductase (A-specific), EC 1.3.1.0
   NADH + H+ + 13-methyl-trans-tetra-dec-2-enoyl-ACP -> NAD + 13-methyl-tetra-decanoyl-ACP  (cytosol)
   Genes: 33960_._6_._peg_._1583

100. 13-methyl-tetra-decanoyl-ACP:malonyl-[acyl-carrier-protein] C-acyltransferase (decarboxylating), EC 2.3.1.0
   Malonyl-acyl-carrierprotein- + 13-methyl-tetra-decanoyl-ACP -> CO2 + ACP + 15-methyl-3-oxo-hexa-decanoyl-ACP  (cytosol)
   Genes: 33960_._6_._peg_._2228 and 33960_._6_._peg_._2233

101. 15-methyl-3-oxo-hexa-decanoyl-ACP:NADP+ oxidoreductase, EC 1.1.1.0
   NADPH + H+ + 15-methyl-3-oxo-hexa-decanoyl-ACP -> NADP + 15-methyl-3-hydroxy-hexa-decanoyl-ACP  (cytosol)

102. 15-methyl-3-hydroxy-hexa-decanoyl-ACP hydro-lyase, EC 4.2.1.0
   15-methyl-3-hydroxy-hexa-decanoyl-ACP -> H2O + 15-methyl-trans-hexa-dec-2-enoyl-ACP  (cytosol)

103. 15-methyl-trans-hexa-dec-2-enoyl-ACP:NAD+ oxidoreductase (A-specific), EC 1.3.1.0
   NADH + H+ + 15-methyl-trans-hexa-dec-2-enoyl-ACP -> NAD + 15-methyl-hexa-decanoyl-ACP  (cytosol)
   Genes: 33960_._6_._peg_._1583

104. 4-methyl-3-oxo-hexanoyl-ACP:NADP+ oxidoreductase, EC 1.1.1.0
   NADPH + H+ + 4-methyl-3-oxo-hexanoyl-ACP -> NADP + 4-methyl-3-hydroxy-hexanoyl-ACP  (cytosol)

105. 4-methyl-3-hydroxy-hexanoyl-ACP hydro-lyase, EC 4.2.1.0
   4-methyl-3-hydroxy-hexanoyl-ACP -> H2O + 4-methyl-trans-hex-2-enoyl-ACP  (cytosol)

106. 4-methyl-trans-hex-2-enoyl-ACP:NAD+ oxidoreductase (A-specific), EC 1.3.1.0
   NADH + H+ + 4-methyl-trans-hex-2-enoyl-ACP -> NAD + 4-methyl-hexanoyl-ACP  (cytosol)
   Genes: 33960_._6_._peg_._1583

107. 4-methyl-hexanoyl-ACP:malonyl-[acyl-carrier-protein] C-acyltransferase (decarboxylating), EC 2.3.1.0
   Malonyl-acyl-carrierprotein- + 4-methyl-hexanoyl-ACP -> CO2 + ACP + 6-methyl-3-oxo-octanoyl-ACP  (cytosol)
   Genes: 33960_._6_._peg_._2228 and 33960_._6_._peg_._2233

108. 6-methyl-3-oxo-octanoyl-ACP:NADP+ oxidoreductase, EC 1.1.1.0
   NADPH + H+ + 6-methyl-3-oxo-octanoyl-ACP -> NADP + 6-methyl-3-hydroxy-octanoyl-ACP  (cytosol)

109. 6-methyl-3-hydroxy-octanoyl-ACP hydro-lyase, EC 4.2.1.0
   6-methyl-3-hydroxy-octanoyl-ACP -> H2O + 6-methyl-trans-oct-2-enoyl-ACP  (cytosol)

110. 6-methyl-trans-oct-2-enoyl-ACP:NAD+ oxidoreductase (A-specific), EC 1.3.1.0
   NADH + H+ + 6-methyl-trans-oct-2-enoyl-ACP -> NAD + 6-methyl-octanoyl-ACP  (cytosol)
   Genes: 33960_._6_._peg_._1583

111. 6-methyl-octanoyl-ACP:malonyl-[acyl-carrier-protein] C-acyltransferase (decarboxylating), EC 2.3.1.0
   Malonyl-acyl-carrierprotein- + 6-methyl-octanoyl-ACP -> CO2 + ACP + 8-methyl-3-oxo-decanoyl-ACP  (cytosol)
   Genes: 33960_._6_._peg_._2228 and 33960_._6_._peg_._2233

112. 8-methyl-3-oxo-decanoyl-ACP:NADP+ oxidoreductase, EC 1.1.1.0
   NADPH + H+ + 8-methyl-3-oxo-decanoyl-ACP -> NADP + 8-methyl-3-hydroxy-decanoyl-ACP  (cytosol)

113. 8-methyl-3-hydroxy-decanoyl-ACP hydro-lyase, EC 4.2.1.0
   8-methyl-3-hydroxy-decanoyl-ACP -> H2O + 8-methyl-trans-dec-2-enoyl-ACP  (cytosol)

114. 8-methyl-trans-dec-2-enoyl-ACP:NAD+ oxidoreductase (A-specific), EC 1.3.1.0
   NADH + H+ + 8-methyl-trans-dec-2-enoyl-ACP -> NAD + 8-methyl-decanoyl-ACP  (cytosol)
   Genes: 33960_._6_._peg_._1583

115. 8-methyl-decanoyl-ACP:malonyl-[acyl-carrier-protein] C-acyltransferase (decarboxylating), EC 2.3.1.0
   Malonyl-acyl-carrierprotein- + 8-methyl-decanoyl-ACP -> CO2 + ACP + 10-methyl-3-oxo-dodecanoyl-ACP  (cytosol)
   Genes: 33960_._6_._peg_._2228 and 33960_._6_._peg_._2233

116. 10-methyl-3-oxo-dodecanoyl-ACP:NADP+ oxidoreductase, EC 1.1.1.0
   NADPH + H+ + 10-methyl-3-oxo-dodecanoyl-ACP -> NADP + 10-methyl-3-hydroxy-dodecanoyl-ACP  (cytosol)

117. 10-methyl-3-hydroxy-dodecanoyl-ACP hydro-lyase, EC 4.2.1.0
   10-methyl-3-hydroxy-dodecanoyl-ACP -> H2O + 10-methyl-trans-dodec-2-enoyl-ACP  (cytosol)

118. 10-methyl-trans-dodec-2-enoyl-ACP:NAD+ oxidoreductase (A-specific), EC 1.3.1.0
   NADH + H+ + 10-methyl-trans-dodec-2-enoyl-ACP -> NAD + 10-methyl-dodecanoyl-ACP  (cytosol)
   Genes: 33960_._6_._peg_._1583

119. 10-methyl-dodecanoyl-ACP:malonyl-[acyl-carrier-protein] C-acyltransferase (decarboxylating), EC 2.3.1.0
   Malonyl-acyl-carrierprotein- + 10-methyl-dodecanoyl-ACP -> CO2 + ACP + 12-methyl-3-oxo-tetra-decanoyl-ACP  (cytosol)
   Genes: 33960_._6_._peg_._2228 and 33960_._6_._peg_._2233

120. 12-methyl-3-oxo-tetra-decanoyl-ACP:NADP+ oxidoreductase, EC 1.1.1.0
   NADPH + H+ + 12-methyl-3-oxo-tetra-decanoyl-ACP -> NADP + 12-methyl-3-hydroxy-tetra-decanoyl-ACP  (cytosol)

121. 12-methyl-3-hydroxy-tetra-decanoyl-ACP hydro-lyase, EC 4.2.1.0
   12-methyl-3-hydroxy-tetra-decanoyl-ACP -> H2O + 12-methyl-trans-tetra-dec-2-enoyl-ACP  (cytosol)

122. 12-methyl-trans-tetra-dec-2-enoyl-ACP:NAD+ oxidoreductase (A-specific), EC 1.3.1.0
   NADH + H+ + 12-methyl-trans-tetra-dec-2-enoyl-ACP -> NAD + 12-methyl-tetra-decanoyl-ACP  (cytosol)
   Genes: 33960_._6_._peg_._1583

123. 12-methyl-tetra-decanoyl-ACP:malonyl-[acyl-carrier-protein] C-acyltransferase (decarboxylating), EC 2.3.1.0
   Malonyl-acyl-carrierprotein- + 12-methyl-tetra-decanoyl-ACP -> CO2 + ACP + 14-methyl-3-oxo-hexa-decanoyl-ACP  (cytosol)
   Genes: 33960_._6_._peg_._2228 and 33960_._6_._peg_._2233

124. 14-methyl-3-oxo-hexa-decanoyl-ACP:NADP+ oxidoreductase, EC 1.1.1.0
   NADPH + H+ + 14-methyl-3-oxo-hexa-decanoyl-ACP -> NADP + 14-methyl-3-hydroxy-hexa-decanoyl-ACP  (cytosol)

125. 14-methyl-3-hydroxy-hexa-decanoyl-ACP hydro-lyase, EC 4.2.1.0
   14-methyl-3-hydroxy-hexa-decanoyl-ACP -> H2O + 14-methyl-trans-hexa-dec-2-enoyl-ACP  (cytosol)

126. 14-methyl-trans-hexa-dec-2-enoyl-ACP:NAD+ oxidoreductase (A-specific), EC 1.3.1.0
   NADH + H+ + 14-methyl-trans-hexa-dec-2-enoyl-ACP -> NAD + 14-methyl-hexa-decanoyl-ACP  (cytosol)
   Genes: 33960_._6_._peg_._1583

127. isohexadecanoyl-lipoteichoic acid synthesis (n=24), linked, unsubstituted, EC 2.7.8.12
   24 CDPglycerol + Diglucosyl-1,2 diisohexadecanoylglycerol <-> 24 CMP + 24 H+ + Isohexadecanoyllipoteichoic acid (n=24), linked, unsubstituted  (cytosol)
   Genes: 33960_._6_._peg_._1308

128. isohexadecanoyl-lipoteichoic acid synthesis (n=24), unlinked, D-alanine substituted
   24 ATP + 24 D-Alanine + Isohexadecanoyllipoteichoic acid (n=24), linked, unsubstituted -> 24 PPi + 24 AMP + 48 H+ + Isohexadecanoyllipoteichoic acid (n=24), linked, D-alanine substituted  (cytosol)
   Genes: 33960_._6_._peg_._246

129. citrate hydroxymutase, EC 4.2.1.3
   Citrate <-> Isocitrate  (cytosol)
   Genes: 33960_._6_._peg_._1439 or 33960_._6_._peg_._2922

130. (S,S)-Butane-2,3-diol:NAD+ oxidoreductase
   NAD + (S,S)-2,3-Butanediol <-> NADH + H+ + (S)-Acetoin  (cytosol)
   Genes: 33960_._6_._peg_._175

131. DNA replication
   -> DNA replication  (cytosol)
   Genes: (33960_._6_._peg_._3027 or 33960_._6_._peg_._3147 or 33960_._6_._peg_._638) and 33960_._6_._peg_._1764 and 33960_._6_._peg_._1770 and 33960_._6_._peg_._1874 and 33960_._6_._peg_._1993 and 33960_._6_._peg_._1999 and 33960_._6_._peg_._2000 and 33960_._6_._peg_._2009 and 33960_._6_._peg_._2025 and 33960_._6_._peg_._2036 and 33960_._6_._peg_._2037 and 33960_._6_._peg_._2186 and 33960_._6_._peg_._2204 and 33960_._6_._peg_._2792 and 33960_._6_._peg_._3330 and 33960_._6_._peg_._3331 and 33960_._6_._peg_._3335 and 33960_._6_._peg_._3336 and 33960_._6_._peg_._3338

132. ATP:guanidinoethyyl-methyl-phosphate phosphotransferase, EC 2.7.3.7
   ATP + Guanidinoethyl methyl phosphate <-> ADP + H+ + N'-Phosphoguanidinoethyl methyl phosphate  (cytosol)
   Genes: 33960_._6_._peg_._11 or 33960_._6_._peg_._12 or 33960_._6_._peg_._99

133. O-Succinylbenzoyl-CoA 1,4-dihydroxy-2-naphthoate-lyase, EC 4.1.3.36
   Succinylbenzoyl-CoA -> CoA + 1-4-Dihydroxy-2-naphthoate  (cytosol)
   Genes: 33960_._6_._peg_._1624

134. ATP:D-ribose-5-phosphate 1-phosphotransferase, EC 2.7.1.18
   ATP + H+ + ribose-5-phosphate <-> ADP + Ribose 1,5-bisphosphate  (cytosol)
   Genes: 33960_._6_._peg_._2352

135. rxn03463, EC 2.4.99.8
   CMP-N-acetylneuraminate + GT1a <-> CMP + H+ + GQ1  (cytosol)
   Genes: 33960_._6_._peg_._2212

136. Acylneuraminyl hydrolase, EC 3.2.1.18
   Neu5Ac + GT1b <-> H2O + GQ1  (cytosol)
   Genes: 33960_._6_._peg_._520 or 33960_._6_._peg_._574

137. Lactose galactohydrolase, EC 3.2.1.108, 3.2.1.23
   H2O + LACT <-> D-Glucose + Galactose  (cytosol)
   Genes: 33960_._6_._peg_._1631 or (33960_._6_._peg_._2727 or 33960_._6_._peg_._3540) or 33960_._6_._peg_._1630 or (33960_._6_._peg_._2727 or 33960_._6_._peg_._3540)

138. Maltodextrin glucosidase (maltopentaose)
   H2O + Maltopentaose <-> D-Glucose + Maltotetraose  (cytosol)
   Genes: 33960_._6_._peg_._1441

139. Maltodextrin glucosidase (maltohexaose)
   H2O + Maltohexaose <-> D-Glucose + Maltopentaose  (cytosol)
   Genes: 33960_._6_._peg_._1441

140. Maltodextrin glucosidase (maltotetraose)
   H2O + Maltotetraose <-> D-Glucose + Amylotriose  (cytosol)
   Genes: 33960_._6_._peg_._1441

141. D-glucose aldose-ketose-isomerase, EC 5.3.1.5
   D-Glucose <-> D-Fructose  (cytosol)
   Genes: 33960_._6_._peg_._296 or (33960_._6_._peg_._2363 or 33960_._6_._peg_._2846)

142. ATP:D-fructose 6-phosphotransferase, EC 2.7.1.1, 2.7.1.4
   ATP + D-Fructose <-> ADP + H+ + D-fructose-6-phosphate  (cytosol)
   Genes: 33960_._6_._peg_._2845

143. ITP:D-fructose-6-phosphate 1-phosphotransferase, EC 2.7.1.11
   ITP + D-fructose-6-phosphate <-> H+ + IDP + D-fructose-1,6-bisphosphate  (cytosol)
   Genes: 33960_._6_._peg_._1079 or 33960_._6_._peg_._2838

144. UTP:D-fructose-6-phosphate 1-phosphotransferase, EC 2.7.1.11
   UTP + D-fructose-6-phosphate <-> UDP + H+ + D-fructose-1,6-bisphosphate  (cytosol)
   Genes: 33960_._6_._peg_._1079 or 33960_._6_._peg_._2838

145. ADP:D-fructose-6-phosphate 1-phosphotransferase, EC 2.7.1.146
   ADP + D-fructose-6-phosphate <-> AMP + 2 H+ + D-fructose-1,6-bisphosphate  (cytosol)
   Genes: 33960_._6_._peg_._1362 or 33960_._6_._peg_._678

146. CTP:D-fructose-6-phosphate 1-phosphotransferase, EC 2.7.1.11
   CTP + D-fructose-6-phosphate <-> H+ + CDP + D-fructose-1,6-bisphosphate  (cytosol)
   Genes: 33960_._6_._peg_._1079 or 33960_._6_._peg_._2838

147. D-glucose-6-phosphate aldose-ketose-isomerase, EC 5.3.1.9
   D-glucose-6-phosphate <-> D-fructose-6-phosphate  (cytosol)
   Genes: 33960_._6_._peg_._2363 or 33960_._6_._peg_._2846

148. Maltodextrin glucosidase (maltoheptaose)
   H2O + Maltoheptaose <-> D-Glucose + Maltohexaose  (cytosol)
   Genes: 33960_._6_._peg_._1441

149. beta-glucosidase (methyl-alpha-D-glucoside), EC 3.2.1.21
   H2O + alpha-Methyl-D-glucoside <-> D-Glucose + Methanol  (cytosol)
   Genes: 33960_._6_._peg_._520 or 33960_._6_._peg_._574

150. beta-glucosidase, EC 3.2.1.21
   H2O + beta-Methylglucoside <-> D-Glucose + Methanol  (cytosol)
   Genes: 33960_._6_._peg_._520 or 33960_._6_._peg_._574